Pathway: Alanine, aspartate and glutamate metabolism - Ensifer adhaerens Casida A
KEGG pathway eah00250
Organism: Ensifer adhaerens Casida A (Prokaryotes > Bacteria > Alphaproteobacteria > Ensifer)
Projected from a reference pathway through KEGG orthologs, so not all of it need apply to this organism.
Class: Metabolism > Amino acid metabolism

[GABA (gamma-Aminobutyrate) shunt (module M00027, partly present)]
1. L-Glutamate => 4-Aminobutanoate. Reaction R00261. No gene is listed for this step.
2. 4-Aminobutanoate <=> Succinate semialdehyde. 4-Aminobutanoate + 2-Oxoglutarate <=> Succinate semialdehyde + L-Glutamate (R01648, EC 2.6.1.19). Catalysed by 4-aminobutyrate aminotransferase: FA04_22680. Alternatively: 4-Aminobutanoate + Pyruvate <=> Succinate semialdehyde + L-Alanine (R10178, EC 2.6.1.96). Catalysed by 4-aminobutyrate---pyruvate transaminase: FA04_33600.
3. Succinate semialdehyde => Succinate. Succinate semialdehyde + NAD+ + H2O <=> Succinate + NADH + H+ (R00713, EC 1.2.1.16). Catalysed by succinate-semialdehyde dehydrogenase / glutarate-semialdehyde dehydrogenase: gabD (FA04_17790), gabD (FA04_22675), gabD (FA04_28950), FA04_29925, FA04_30410, FA04_31745, FA04_32130, FA04_33605. Alternatively: Succinate semialdehyde + NADP+ + H2O <=> Succinate + NADPH + H+ (R00714, EC 1.2.1.16, 1.2.1.79). Catalysed by succinate-semialdehyde dehydrogenase / glutarate-semialdehyde dehydrogenase: gabD, FA04_29925, FA04_30410, FA04_31745, FA04_32130, FA04_33605.

[Further reactions]
- L-Glutamate <=> Ammonia + 2-Oxoglutarate. L-Glutamate + NAD+ + H2O <=> 2-Oxoglutarate + Ammonia + NADH + H+ (R00243, EC 1.4.1.2). Catalysed by glutamate dehydrogenase: FA04_17600.
- L-Glutamate <=> Ammonia + 2-Oxoglutarate. L-Glutamate + NADP+ + H2O <=> 2-Oxoglutarate + Ammonia + NADPH + H+ (R00248, EC 1.4.1.13, 1.4.1.4). Catalysed by glutamate dehydrogenase (NADP+): FA04_23170; glutamate synthase (NADPH) large chain: FA04_15240; glutamate synthase (NADPH) small chain: gltD (FA04_15235).
- L-Glutamine + 2-Oxoglutarate => L-Glutamate. 2 L-Glutamate + NADP+ <=> L-Glutamine + 2-Oxoglutarate + NADPH + H+ (R00114, EC 1.4.1.13). Catalysed by glutamate synthase (NADPH) large chain: FA04_15240; glutamate synthase (NADPH) small chain: gltD.
- L-Glutamate => L-Glutamine. ATP + L-Glutamate + Ammonia <=> ADP + Orthophosphate + L-Glutamine (R00253, EC 6.3.1.2). Catalysed by glutamine synthetase: FA04_01630, FA04_06895, FA04_11165, FA04_13380, FA04_21250, FA04_30675.
- L-Glutamine => Ammonia + L-Glutamate. L-Glutamine + H2O <=> L-Glutamate + Ammonia (R00256, EC 3.5.1.2, 6.3.5.5). Catalysed by glutaminase: FA04_07690; carbamoyl-phosphate synthase large subunit: FA04_07225, FA04_24895; carbamoyl-phosphate synthase small subunit: FA04_11835; phosphoribosylformylglycinamidine synthase subunit PurQ / glutaminase: FA04_07625.
- L-Glutamine => Carbamoyl phosphate. 2 ATP + L-Glutamine + HCO3- + H2O <=> 2 ADP + Orthophosphate + L-Glutamate + Carbamoyl phosphate (R00575, EC 6.3.5.5). Catalysed by carbamoyl-phosphate synthase large subunit: FA04_07225, FA04_24895; carbamoyl-phosphate synthase small subunit: FA04_11835.
- L-Glutamine => D-Glucosamine 6-phosphate. L-Glutamine + D-Fructose 6-phosphate <=> L-Glutamate + D-Glucosamine 6-phosphate (R00768, EC 2.6.1.16). Catalysed by glutamine---fructose-6-phosphate transaminase (isomerizing): FA04_06845, FA04_18515.
- L-Glutamine => 5-Phosphoribosylamine. 5-Phosphoribosylamine + Diphosphate + L-Glutamate <=> L-Glutamine + 5-Phospho-alpha-D-ribose 1-diphosphate + H2O (R01072, EC 2.4.2.14). Catalysed by amidophosphoribosyltransferase: FA04_04240.
- (S)-1-Pyrroline-5-carboxylate <=> L-Glutamate. (S)-1-Pyrroline-5-carboxylate + NAD+ + 2 H2O <=> L-Glutamate + NADH + H+ (R00707, EC 1.2.1.88). Catalysed by RHH-type transcriptional regulator, proline utilization regulon repressor / proline dehydrogenase / delta 1-pyrroline-5-carboxylate dehydrogenase: putA (FA04_00475).
- (S)-1-Pyrroline-5-carboxylate <=> L-Glutamate. (S)-1-Pyrroline-5-carboxylate + NADP+ + 2 H2O <=> L-Glutamate + NADPH + H+ (R00708, EC 1.2.1.88). Catalysed by RHH-type transcriptional regulator, proline utilization regulon repressor / proline dehydrogenase / delta 1-pyrroline-5-carboxylate dehydrogenase: putA.
- Pyruvate => L-Alanine. L-Alanine + NAD+ + H2O <=> Pyruvate + Ammonia + NADH + H+ (R00396, EC 1.4.1.1). Catalysed by alanine dehydrogenase: FA04_06985.
- L-Aspartate <=> Oxaloacetate. L-Aspartate + 2-Oxoglutarate <=> Oxaloacetate + L-Glutamate (R00355, EC 2.6.1.1). Catalysed by aspartate aminotransferase: FA04_11860, FA04_17440.
- L-Aspartate => Oxaloacetate. L-Aspartate + H2O + Oxygen <=> Oxaloacetate + Ammonia + Hydrogen peroxide (R00357, EC 1.4.3.16). Catalysed by L-aspartate oxidase: FA04_04110.
- L-Aspartate => L-Alanine. L-Aspartate <=> L-Alanine + CO2 (R00397, EC 4.1.1.12). Catalysed by aspartate 4-decarboxylase: FA04_09150.
- L-Aspartate <=> D-Aspartate (R00491, EC 5.1.1.13). Catalysed by aspartate racemase: FA04_10325.
- L-Aspartate <=> L-Asparagine. ATP + L-Aspartate + L-Glutamine + H2O <=> AMP + Diphosphate + L-Asparagine + L-Glutamate (R00578, EC 6.3.5.4). Catalysed by asparagine synthase (glutamine-hydrolysing): FA04_21835.
- L-Aspartate => N6-(1,2-Dicarboxyethyl)-AMP. GTP + IMP + L-Aspartate <=> GDP + Orthophosphate + N6-(1,2-Dicarboxyethyl)-AMP (R01135, EC 6.3.4.4). Catalysed by adenylosuccinate synthase: FA04_14455.
- N6-(1,2-Dicarboxyethyl)-AMP => Fumarate. N6-(1,2-Dicarboxyethyl)-AMP <=> Fumarate + AMP (R01083, EC 4.3.2.2). Catalysed by adenylosuccinate lyase: FA04_07585.
- L-Aspartate => N-Carbamoyl-L-aspartate. Carbamoyl phosphate + L-Aspartate <=> Orthophosphate + N-Carbamoyl-L-aspartate (R01397, EC 2.1.3.2). Catalysed by aspartate carbamoyltransferase catalytic subunit: FA04_05220.
- L-Aspartate => N-(L-Arginino)succinate. ATP + L-Citrulline + L-Aspartate <=> AMP + Diphosphate + N-(L-Arginino)succinate (R01954, EC 6.3.4.5). Catalysed by argininosuccinate synthase: FA04_17220.
- N-(L-Arginino)succinate => Fumarate. N-(L-Arginino)succinate <=> Fumarate + L-Arginine (R01086, EC 4.3.2.1). Catalysed by argininosuccinate lyase: FA04_14075.

[Other genes on the map]
- FA04_30665: aminotransferase [K29020; EC 5.1.1.15]
